One subsystem of Ectocarpus_Saccharina_orthofinder (natJimenez/eukaryo_methods), a genome-scale metabolic model of an organism or community that the file does not name: 3 reactions and 4 genes.

1. arginase
   L-arginine + H2O ⇌ L-ornithine + urea  (cytosol)
   Genes: (CBJ27497.1) or (CBJ32650.1)

2. Ornithine--oxo-glutarate aminotransferase
   L-ornithine + 2-oxoglutarate ⇌ L-glutamate + L-glutamate-5-semialdehyde  (cytosol)
   Genes: CBN75232.1

3. 1-pyrroline-5-carboxylate dehydrogenase
   H2O + NAD+ + L-glutamate-5-semialdehyde → L-glutamate + NADH + 2 H+  (cytosol)
   Genes: CBJ33088.1

Genes: CBJ27497.1, CBJ32650.1, CBN75232.1, CBJ33088.1

Subsystem: L-arginine degradation I (arginase pathway)